Transport reactions in Homo sapiens (part 23 of 37)
Subsystem of ecModel (SysBioChalmers/EnzymeConstrained_humanModels), a genome-scale metabolic model of Homo sapiens. It holds 8155 reactions and 606 genes.

reaction | equation | compartment | EC | gene rule | PMID
HMR_5045_REV: (reversible) | cholesterol [endoplasmic reticulum] -> cholesterol [lysosome] | several | - | - | -
HMR_1917_REV: (reversible) | cholesterol [lysosome] -> cholesterol [cytosol] | several | - | HDLBP or NPC1 | -
arm_HMR_1919: (arm) | cholesterol + PAPS -> pmet_HMR_1919 | cytosol | - | SULT2B1 or SULT1A3 | -
HMR_1919No1: (No1) | 0.021368 prot_O00204 [extracellular] + pmet_HMR_1919 [cytosol] -> cholesterol-sulfate [cytosol] + H+ [cytosol] + PAP [cytosol] | several | - | SULT2B1 | -
HMR_7949: HMR 7949 | cholesterol-sulfate [cytosol] -> cholesterol-sulfate [endoplasmic reticulum] | several | - | - | -
HMR_7949_REV: (reversible) | cholesterol-sulfate [endoplasmic reticulum] -> cholesterol-sulfate [cytosol] | several | - | - | -
CHSTEROLSte: Transport of Cholesterol Sulfate, Extracellular Space, within Lipoproteins | cholesterol-sulfate [cytosol] -> cholesterol-sulfate [extracellular] | several | - | - | -
HMR_1919No2: (No2) | 0.0022401 prot_P0DMM9 [extracellular] + pmet_HMR_1919 [cytosol] -> cholesterol-sulfate [cytosol] + H+ [cytosol] + PAP [cytosol] | several | - | SULT1A3 | -
HMR_1530_REV: (reversible) | cholesterol [endoplasmic reticulum] -> cholesterol [cytosol] | several | - | - | -
HMR_1916_REV: (reversible) | cholesterol [Golgi apparatus] -> cholesterol [cytosol] | several | - | HDLBP or NPC1 | -
HMR_0019: HMR 0019 | cholesterol-ester pool [extracellular] -> cholesterol-ester pool [lysosome] | several | - | SCARB1 | -
HMR_3597: HMR 3597 | cholesterol-ester pool [lysosome] -> cholesterol-ester pool [endoplasmic reticulum] | several | - | - | -
HMR_0020_REV: (reversible) | cholesterol-ester pool [endoplasmic reticulum] -> cholesterol-ester pool [cytosol] | several | - | - | -
HMR_0020: HMR 0020 | cholesterol-ester pool [cytosol] -> cholesterol-ester pool [endoplasmic reticulum] | several | - | - | -
XOLEST2HSTDle: Transport of Cholesterol Ester | cholesterol-ester pool [cytosol] -> cholesterol-ester pool [extracellular] | several | - | - | -
XOLEST2te: Cholesterol Ester Transporter | cholesterol-ester pool [extracellular] -> cholesterol-ester pool [cytosol] | several | - | - | -
XOLEST2te_REV: Cholesterol Ester Transporter (reversible) | cholesterol-ester pool [cytosol] -> cholesterol-ester pool [extracellular] | several | - | - | -
CHOLESTle: Hydrolysis of Cholesterol Ester by Cholesterol Esterase | cholesterol-ester pool + H2O -> cholesterol + H+ + R Total | extracellular | 3.1.1.13 | LIPA | - Closed in the default model.
RTOTALt: Rtotal Transport | R Total [extracellular] -> R Total [cytosol] | several | - | - | - Closed in the default model.
Rtotaltl: Fatty Acid Intracellular Transport | R Total [cytosol] -> R Total [lysosome] | several | - | - | - Closed in the default model.
Rtotaltp: Fatty Acid Intracellular Transport | R Total [cytosol] -> R Total [peroxisome] | several | - | - | - Closed in the default model.
Rtotalter: Fatty Acid Intracellular Transport | R Total [cytosol] -> R Total [endoplasmic reticulum] | several | - | - | - Closed in the default model.
Rtotaltg: Fatty Acid Intracellular Transport | R Total [cytosol] -> R Total [Golgi apparatus] | several | - | - | - Closed in the default model.
RTOTALFATPc: Uptake of Rtotal | ATP [cytosol] + CoA [cytosol] + R Total [extracellular] -> AMP [cytosol] + PPi [cytosol] + R Total Coenzyme A [cytosol] | several | - | SLC27A4 | - Closed in the default model.
HMR_0444 | glycerol [cytosol] -> glycerol [extracellular] | several | - | AQP7 or AQP3 or AQP7B | -
H2OGLYAQPt: Water And Glycerol Transport by Aqp | glycerol [extracellular] + H2O [extracellular] -> glycerol [cytosol] + H2O [cytosol] | several | - | AQP9 or AQP10 or AQP7 or AQP3 | -
HMR_0446 | glycerol [cytosol] -> glycerol [mitochondria] | several | - | - | -
HMR_0446_REV: (reversible) | glycerol [mitochondria] -> glycerol [cytosol] | several | - | - | -
H2OGLYAQPt_REV: Water And Glycerol Transport by Aqp (reversible) | glycerol [cytosol] + H2O [cytosol] -> glycerol [extracellular] + H2O [extracellular] | several | - | AQP9 or AQP10 or AQP7 or AQP3 | -
HMR_0444_REV: (reversible) | glycerol [extracellular] -> glycerol [cytosol] | several | - | AQP7 or AQP3 or AQP7B | -
HMR_0770: HMR 0770 | glucosylceramide pool [cytosol] -> glucosylceramide pool [extracellular] | several | - | GLTP | -
GLUSIDEtg: Endocytosis of Glucosylceramide | ATP [Golgi apparatus] + glucosylceramide pool [extracellular] + H2O [Golgi apparatus] -> ADP [Golgi apparatus] + glucosylceramide pool [Golgi apparatus] + H+ [Golgi apparatus] + Pi [Golgi apparatus] | several | - | - | -
GLUSIDEte: Vesicle Transport of Glucosylceramide from Golgi to Extracellular | glucosylceramide pool [Golgi apparatus] -> glucosylceramide pool [extracellular] | several | - | - | -
GLUSIDEtl: Endocytosis of Glucosylceramide | ATP [lysosome] + glucosylceramide pool [extracellular] + H2O [lysosome] -> ADP [lysosome] + glucosylceramide pool [lysosome] + H+ [lysosome] + Pi [lysosome] | several | - | - | -
HMR_0769_REV: (reversible) | glucosylceramide pool [lysosome] -> glucosylceramide pool [cytosol] | several | - | - | -
HMR_0769: HMR 0769 | glucosylceramide pool [cytosol] -> glucosylceramide pool [lysosome] | several | - | - | -
HMR_8146 | glucosylceramide pool [cytosol] -> glucosylceramide pool [Golgi apparatus] | several | - | CERT1 | -
HMR_8146_REV: (reversible) | glucosylceramide pool [Golgi apparatus] -> glucosylceramide pool [cytosol] | several | - | CERT1 | -
HMR_0768 | glucosylceramide pool [cytosol] -> glucosylceramide pool [endoplasmic reticulum] | several | - | CERT1 | -
HMR_0770_REV: (reversible) | glucosylceramide pool [extracellular] -> glucosylceramide pool [cytosol] | several | - | GLTP | -
HMR_0782 | sphingosine-1-phosphate [cytosol] -> sphingosine-1-phosphate [extracellular] | several | - | - | -
HMR_0782_REV: (reversible) | sphingosine-1-phosphate [extracellular] -> sphingosine-1-phosphate [cytosol] | several | - | - | -
HMR_8234 | sphingosine-1-phosphate [cytosol] -> sphingosine-1-phosphate [endoplasmic reticulum] | several | - | - | -
HMR_8234_REV: (reversible) | sphingosine-1-phosphate [endoplasmic reticulum] -> sphingosine-1-phosphate [cytosol] | several | - | - | -
SPHS1Pt2e: Export Mediated by ATP Binding Cassette (ABC) Transporters | ATP [cytosol] + H2O [cytosol] + sphingosine-1-phosphate [cytosol] -> ADP [cytosol] + H+ [cytosol] + Pi [cytosol] + sphingosine-1-phosphate [extracellular] | several | 3.6.3.44 | ABCC1 or ABCA1 | -
HMR_1086 | leukotriene E4 [cytosol] -> leukotriene E4 [extracellular] | several | - | SLC22A10 | -
HMR_1086_REV: (reversible) | leukotriene E4 [extracellular] -> leukotriene E4 [cytosol] | several | - | SLC22A10 | -
HMR_1286 | leukotriene E4 [cytosol] -> leukotriene E4 [peroxisome] | several | - | - | -
HMR_1089 | leukotriene E4 [cytosol] -> leukotriene E4 [nucleus] | several | - | - | -
HMR_1089_REV: (reversible) | leukotriene E4 [nucleus] -> leukotriene E4 [cytosol] | several | - | - | -
HMR_3959 | O2- [cytosol] -> O2- [extracellular] | several | - | - | -
HMR_3959_REV: (reversible) | O2- [extracellular] -> O2- [cytosol] | several | - | - | -
HMR_8411 | O2- [cytosol] -> O2- [mitochondria] | several | - | - | -
HMR_8411_REV: (reversible) | O2- [mitochondria] -> O2- [cytosol] | several | - | - | -
HMR_8414 | O2- [cytosol] -> O2- [peroxisome] | several | - | - | -
HMR_8414_REV: (reversible) | O2- [peroxisome] -> O2- [cytosol] | several | - | - | -
HMR_8412 | O2- [cytosol] -> O2- [nucleus] | several | - | - | -
HMR_8412_REV: (reversible) | O2- [nucleus] -> O2- [cytosol] | several | - | - | -
HMR_4062 | pyridoxal [cytosol] -> pyridoxal [extracellular] | several | - | - | -
HMR_4062_REV: (reversible) | pyridoxal [extracellular] -> pyridoxal [cytosol] | several | - | - | -
HMR_4063 | pyridoxal-phosphate [cytosol] -> pyridoxal-phosphate [extracellular] | several | - | - | -
HMR_4063_REV: (reversible) | pyridoxal-phosphate [extracellular] -> pyridoxal-phosphate [cytosol] | several | - | - | -
PYDX5Ptm: Pyridoxal 5'-Phosphate Transport via Diffusion, Mitochondrial | pyridoxal-phosphate [cytosol] -> pyridoxal-phosphate [mitochondria] | several | - | - | -
PYDX5Ptm_REV: Pyridoxal 5'-Phosphate Transport via Diffusion, Mitochondrial (reversible) | pyridoxal-phosphate [mitochondria] -> pyridoxal-phosphate [cytosol] | several | - | - | -
HMR_4249 | xanthurenate [cytosol] -> xanthurenate [extracellular] | several | - | - | -
HMR_4249_REV: (reversible) | xanthurenate [extracellular] -> xanthurenate [cytosol] | several | - | - | -
HMR_4321 | fructose [cytosol] -> fructose [extracellular] | several | - | SLC2A9 or SLC2A11 or SLC2A8 or SLC2A5 or SLC2A2 or SLC2A7 | -
HMR_8872 | fructose [extracellular] + Na+ [extracellular] -> fructose [cytosol] + Na+ [cytosol] | several | - | SLC5A9 | -
HMR_4321_REV: (reversible) | fructose [extracellular] -> fructose [cytosol] | several | - | SLC2A9 or SLC2A11 or SLC2A8 or SLC2A5 or SLC2A2 or SLC2A7 | -
HMR_4432 | methylimidazoleacetic acid [cytosol] -> methylimidazoleacetic acid [extracellular] | several | - | - | -
HMR_4432_REV: (reversible) | methylimidazoleacetic acid [extracellular] -> methylimidazoleacetic acid [cytosol] | several | - | - | -
HMR_4845 | adenosine [extracellular] + Na+ [extracellular] -> adenosine [cytosol] + Na+ [cytosol] | several | - | SLC28A2 or SLC28A1 or SLC28A3 | -
HMR_5032 | adenosine [cytosol] -> adenosine [extracellular] | several | - | SLC29A1 or SLC29A4 or SLC29A2 | -
HMR_6355 | adenosine [extracellular] + 2 Na+ [extracellular] -> adenosine [cytosol] + 2 Na+ [cytosol] | several | - | SLC28A3 | -
HMR_5031 | adenosine [cytosol] -> adenosine [mitochondria] | several | - | SLC29A1 | -
HMR_5031_REV: (reversible) | adenosine [mitochondria] -> adenosine [cytosol] | several | - | SLC29A1 | -
HMR_7714 | adenosine [cytosol] -> adenosine [lysosome] | several | - | SLC29A3 | -
HMR_7714_REV: (reversible) | adenosine [lysosome] -> adenosine [cytosol] | several | - | SLC29A3 | -
ADNCNT3tc_REV: Adenosine Transport Cnt3 (reversible) | adenosine [cytosol] + H+ [cytosol] -> adenosine [extracellular] + H+ [extracellular] | several | - | SLC29A4 or SLC28A3 | -
ADNCNT3tc: Adenosine Transport Cnt3 | adenosine [extracellular] + H+ [extracellular] -> adenosine [cytosol] + H+ [cytosol] | several | - | SLC29A4 or SLC28A3 | -
HMR_4844No1: (No1) | adenosine [cytosol] + inosine [extracellular] + 6.6138e-11 prot_P49327 [extracellular] -> adenosine [extracellular] + inosine [cytosol] | several | - | FASN | -
HMR_5032_REV: (reversible) | adenosine [extracellular] -> adenosine [cytosol] | several | - | SLC29A1 or SLC29A4 or SLC29A2 | -
HMR_4844_REVNo1: (reversible) (No1) | adenosine [extracellular] + inosine [cytosol] + 6.6138e-11 prot_P49327 [extracellular] -> adenosine [cytosol] + inosine [extracellular] | several | - | FASN | -
HMR_6353 | inosine [extracellular] + Na+ [extracellular] -> inosine [cytosol] + Na+ [cytosol] | several | - | SLC28A2 or SLC28A3 | -
HMR_5042 | inosine [cytosol] -> inosine [extracellular] | several | - | SLC29A1 or SLC29A2 | -
HMR_6357 | inosine [extracellular] + 2 Na+ [extracellular] -> inosine [cytosol] + 2 Na+ [cytosol] | several | - | SLC28A3 | -
HMR_8910 | inosine [cytosol] -> inosine [mitochondria] | several | - | SLC29A1 | -
HMR_8910_REV: (reversible) | inosine [mitochondria] -> inosine [cytosol] | several | - | SLC29A1 | -
INStl_REV: Transport of Inosine, Faciliated, Lysosomal (reversible) | inosine [cytosol] -> inosine [lysosome] | several | - | SLC29A3 | -
INStl: Transport of Inosine, Faciliated, Lysosomal | inosine [lysosome] -> inosine [cytosol] | several | - | SLC29A3 | -
INSt2_REV: Inosine Transport in via Proton Symport, Reversible (reversible) | H+ [cytosol] + inosine [cytosol] -> H+ [extracellular] + inosine [extracellular] | several | - | SLC28A3 | -
INSt2: Inosine Transport in via Proton Symport, Reversible | H+ [extracellular] + inosine [extracellular] -> H+ [cytosol] + inosine [cytosol] | several | - | SLC28A3 | -
HMR_5042_REV: (reversible) | inosine [extracellular] -> inosine [cytosol] | several | - | SLC29A1 or SLC29A2 | -
HMR_4847 | adenine [cytosol] -> adenine [extracellular] | several | - | SLC29A2 | -
HMR_4847_REV: (reversible) | adenine [extracellular] -> adenine [cytosol] | several | - | SLC29A2 | -
HMR_7710 | adenine [cytosol] -> adenine [lysosome] | several | - | SLC29A3 | -
HMR_7710_REV: (reversible) | adenine [lysosome] -> adenine [cytosol] | several | - | SLC29A3 | -
HMR_4848 | hypoxanthine [cytosol] -> hypoxanthine [extracellular] | several | - | SLC29A2 | -
HMR_4848_REV: (reversible) | hypoxanthine [extracellular] -> hypoxanthine [cytosol] | several | - | SLC29A2 | -
HMR_8754 | hypoxanthine [cytosol] -> hypoxanthine [peroxisome] | several | - | - | -
HXANtl_REV: Hypoxanthine Faciliated Transport from Lysosome (reversible) | hypoxanthine [cytosol] -> hypoxanthine [lysosome] | several | - | SLC29A3 | -
HXANtl: Hypoxanthine Faciliated Transport from Lysosome | hypoxanthine [lysosome] -> hypoxanthine [cytosol] | several | - | SLC29A3 | -
HMR_4861 | inositol [cytosol] -> inositol [extracellular] | several | - | SLC2A13 | -
HMR_8911 | inositol [extracellular] + Na+ [extracellular] -> inositol [cytosol] + Na+ [cytosol] | several | - | SLC5A3 | -
HMR_4860 | inositol [cytosol] -> inositol [endoplasmic reticulum] | several | - | - | -
HMR_8912 | inositol [extracellular] + 2 Na+ [extracellular] -> inositol [cytosol] + 2 Na+ [cytosol] | several | - | SLC5A11 or SLC5A3 | -
HMR_9611 | H+ [extracellular] + inositol [extracellular] -> H+ [cytosol] + inositol [cytosol] | several | - | SLC2A13 | -
HMR_4861_REV: (reversible) | inositol [extracellular] -> inositol [cytosol] | several | - | SLC2A13 | -
HMR_4882 | uracil [cytosol] -> uracil [extracellular] | several | - | SLC29A2 | -
HMR_4882_REV: (reversible) | uracil [extracellular] -> uracil [cytosol] | several | - | SLC29A2 | -
HMR_4947 | UTP [cytosol] -> UTP [extracellular] | several | - | - | -
HMR_4947_REV: (reversible) | UTP [extracellular] -> UTP [cytosol] | several | - | - | -
arm_HMR_7796: (arm) | UTP -> pmet_HMR_7796 | cytosol | - | (NUP160 and NUP133 and NUP37 and NUP98 and NUP107 and NUP43 and NUP85) or NUP50 or NUP188 or NUP93 or NUP88 or NUP155 or NUP153 or NUP214 or NUP210 or NUP42 or NUP54 or NUP58 or NUP210L or RANBP2 or NUP205 or NUP35 or NUP62CL or NUP62 or LENG9 | -
HMR_7796No1: (No1) | pmet_HMR_7796 [cytosol] + 7.0146e-10 prot_P52948 [extracellular] + 7.0146e-10 prot_P57740 [extracellular] + 7.0146e-10 prot_Q12769 [extracellular] + 7.0146e-10 prot_Q8NFH3 [extracellular] + 7.0146e-10 prot_Q8NFH4 [extracellular] + 7.0146e-10 prot_Q8WUM0 [extracellular] + 7.0146e-10 prot_Q9BW27 [extracellular] -> UTP [nucleus] | several | - | NUP160 and NUP133 and NUP37 and NUP98 and NUP107 and NUP43 and NUP85 | -
arm_HMR_7796_REV: (reversible) (arm) | UTP -> pmet_HMR_7796_REV | nucleus | - | (NUP160 and NUP133 and NUP37 and NUP98 and NUP107 and NUP43 and NUP85) or NUP50 or NUP188 or NUP93 or NUP88 or NUP155 or NUP153 or NUP214 or NUP210 or NUP42 or NUP54 or NUP58 or NUP210L or RANBP2 or NUP205 or NUP35 or NUP62CL or NUP62 or LENG9 | -
HMR_7796_REVNo1: (reversible) (No1) | 7.0146e-10 prot_P52948 [extracellular] + 7.0146e-10 prot_P57740 [extracellular] + 7.0146e-10 prot_Q12769 [extracellular] + 7.0146e-10 prot_Q8NFH3 [extracellular] + 7.0146e-10 prot_Q8NFH4 [extracellular] + 7.0146e-10 prot_Q8WUM0 [extracellular] + 7.0146e-10 prot_Q9BW27 [extracellular] + pmet_HMR_7796_REV [nucleus] -> UTP [cytosol] | several | - | NUP160 and NUP133 and NUP37 and NUP98 and NUP107 and NUP43 and NUP85 | -
HMR_7796_REVNo2: (reversible) (No2) | 7.0146e-10 prot_Q9UKX7 [extracellular] + pmet_HMR_7796_REV [nucleus] -> UTP [cytosol] | several | - | NUP50 | -
HMR_7796_REVNo3: (reversible) (No3) | 7.0146e-10 prot_Q5SRE5 [extracellular] + pmet_HMR_7796_REV [nucleus] -> UTP [cytosol] | several | - | NUP188 | -
HMR_7796_REVNo4: (reversible) (No4) | 7.0146e-10 prot_Q8N1F7 [extracellular] + pmet_HMR_7796_REV [nucleus] -> UTP [cytosol] | several | - | NUP93 | -
HMR_7796_REVNo5: (reversible) (No5) | 7.0146e-10 prot_Q99567 [extracellular] + pmet_HMR_7796_REV [nucleus] -> UTP [cytosol] | several | - | NUP88 | -
HMR_7796_REVNo6: (reversible) (No6) | 7.0146e-10 prot_O75694 [extracellular] + pmet_HMR_7796_REV [nucleus] -> UTP [cytosol] | several | - | NUP155 | -
HMR_7796_REVNo7: (reversible) (No7) | 7.0146e-10 prot_P49790 [extracellular] + pmet_HMR_7796_REV [nucleus] -> UTP [cytosol] | several | - | NUP153 | -
HMR_7796_REVNo8: (reversible) (No8) | 7.0146e-10 prot_P35658 [extracellular] + pmet_HMR_7796_REV [nucleus] -> UTP [cytosol] | several | - | NUP214 | -
HMR_7796_REVNo9: (reversible) (No9) | 7.0146e-10 prot_Q8TEM1 [extracellular] + pmet_HMR_7796_REV [nucleus] -> UTP [cytosol] | several | - | NUP210 | -
HMR_7796_REVNo10: (reversible) (No10) | 7.0146e-10 prot_O15504 [extracellular] + pmet_HMR_7796_REV [nucleus] -> UTP [cytosol] | several | - | NUP42 | -
HMR_7796_REVNo11: (reversible) (No11) | 7.0146e-10 prot_Q7Z3B4 [extracellular] + pmet_HMR_7796_REV [nucleus] -> UTP [cytosol] | several | - | NUP54 | -
HMR_7796_REVNo12: (reversible) (No12) | 7.0146e-10 prot_Q9BVL2 [extracellular] + pmet_HMR_7796_REV [nucleus] -> UTP [cytosol] | several | - | NUP58 | -
HMR_7796_REVNo13: (reversible) (No13) | 7.0146e-10 prot_Q5VU65 [extracellular] + pmet_HMR_7796_REV [nucleus] -> UTP [cytosol] | several | - | NUP210L | -
HMR_7796_REVNo14: (reversible) (No14) | 1.4245e-05 prot_P49792 [extracellular] + pmet_HMR_7796_REV [nucleus] -> UTP [cytosol] | several | - | RANBP2 | -
HMR_7796_REVNo15: (reversible) (No15) | 7.0146e-10 prot_Q92621 [extracellular] + pmet_HMR_7796_REV [nucleus] -> UTP [cytosol] | several | - | NUP205 | -
HMR_7796_REVNo16: (reversible) (No16) | 7.0146e-10 prot_Q8NFH5 [extracellular] + pmet_HMR_7796_REV [nucleus] -> UTP [cytosol] | several | - | NUP35 | -
HMR_7796_REVNo17: (reversible) (No17) | 7.0146e-10 prot_Q9H1M0 [extracellular] + pmet_HMR_7796_REV [nucleus] -> UTP [cytosol] | several | - | NUP62CL | -
HMR_7796_REVNo18: (reversible) (No18) | 7.0146e-10 prot_P37198 [extracellular] + pmet_HMR_7796_REV [nucleus] -> UTP [cytosol] | several | - | NUP62 | -
HMR_7796No2: (No2) | pmet_HMR_7796 [cytosol] + 7.0146e-10 prot_Q9UKX7 [extracellular] -> UTP [nucleus] | several | - | NUP50 | -
HMR_7796No3: (No3) | pmet_HMR_7796 [cytosol] + 7.0146e-10 prot_Q5SRE5 [extracellular] -> UTP [nucleus] | several | - | NUP188 | -
HMR_7796No4: (No4) | pmet_HMR_7796 [cytosol] + 7.0146e-10 prot_Q8N1F7 [extracellular] -> UTP [nucleus] | several | - | NUP93 | -
HMR_7796No5: (No5) | pmet_HMR_7796 [cytosol] + 7.0146e-10 prot_Q99567 [extracellular] -> UTP [nucleus] | several | - | NUP88 | -
HMR_7796No6: (No6) | pmet_HMR_7796 [cytosol] + 7.0146e-10 prot_O75694 [extracellular] -> UTP [nucleus] | several | - | NUP155 | -
HMR_7796No7: (No7) | pmet_HMR_7796 [cytosol] + 7.0146e-10 prot_P49790 [extracellular] -> UTP [nucleus] | several | - | NUP153 | -
HMR_7796No8: (No8) | pmet_HMR_7796 [cytosol] + 7.0146e-10 prot_P35658 [extracellular] -> UTP [nucleus] | several | - | NUP214 | -
HMR_7796No9: (No9) | pmet_HMR_7796 [cytosol] + 7.0146e-10 prot_Q8TEM1 [extracellular] -> UTP [nucleus] | several | - | NUP210 | -
HMR_7796No10: (No10) | pmet_HMR_7796 [cytosol] + 7.0146e-10 prot_O15504 [extracellular] -> UTP [nucleus] | several | - | NUP42 | -
HMR_7796No11: (No11) | pmet_HMR_7796 [cytosol] + 7.0146e-10 prot_Q7Z3B4 [extracellular] -> UTP [nucleus] | several | - | NUP54 | -
HMR_7796No12: (No12) | pmet_HMR_7796 [cytosol] + 7.0146e-10 prot_Q9BVL2 [extracellular] -> UTP [nucleus] | several | - | NUP58 | -
HMR_7796No13: (No13) | pmet_HMR_7796 [cytosol] + 7.0146e-10 prot_Q5VU65 [extracellular] -> UTP [nucleus] | several | - | NUP210L | -
HMR_7796No14: (No14) | pmet_HMR_7796 [cytosol] + 1.4245e-05 prot_P49792 [extracellular] -> UTP [nucleus] | several | - | RANBP2 | -
HMR_7796No15: (No15) | pmet_HMR_7796 [cytosol] + 7.0146e-10 prot_Q92621 [extracellular] -> UTP [nucleus] | several | - | NUP205 | -
HMR_7796No16: (No16) | pmet_HMR_7796 [cytosol] + 7.0146e-10 prot_Q8NFH5 [extracellular] -> UTP [nucleus] | several | - | NUP35 | -
HMR_7796No17: (No17) | pmet_HMR_7796 [cytosol] + 7.0146e-10 prot_Q9H1M0 [extracellular] -> UTP [nucleus] | several | - | NUP62CL | -
HMR_7796No18: (No18) | pmet_HMR_7796 [cytosol] + 7.0146e-10 prot_P37198 [extracellular] -> UTP [nucleus] | several | - | NUP62 | -
HMR_4948 | acetaldehyde [cytosol] -> acetaldehyde [extracellular] | several | - | - | -
HMR_4948_REV: (reversible) | acetaldehyde [extracellular] -> acetaldehyde [cytosol] | several | - | - | -
HMR_8356 | acetaldehyde [cytosol] -> acetaldehyde [mitochondria] | several | - | - | -
HMR_8356_REV: (reversible) | acetaldehyde [mitochondria] -> acetaldehyde [cytosol] | several | - | - | -
HMR_8359 | acetaldehyde [cytosol] -> acetaldehyde [peroxisome] | several | - | - | -
HMR_8359_REV: (reversible) | acetaldehyde [peroxisome] -> acetaldehyde [cytosol] | several | - | - | -
HMR_8358 | acetaldehyde [cytosol] -> acetaldehyde [endoplasmic reticulum] | several | - | - | -
HMR_8358_REV: (reversible) | acetaldehyde [endoplasmic reticulum] -> acetaldehyde [cytosol] | several | - | - | -
HMR_4949 | urea [cytosol] -> urea [extracellular] | several | - | AQP9 or SLC14A2 or SLC14A1 | -
HMR_4949_REV: (reversible) | urea [extracellular] -> urea [cytosol] | several | - | AQP9 or SLC14A2 or SLC14A1 | -
HMR_8861 | H2O [cytosol] + urea [cytosol] -> H2O [extracellular] + urea [extracellular] | several | - | SLC14A2 or SLC14A1 | -
HMR_8861_REV: (reversible) | H2O [extracellular] + urea [extracellular] -> H2O [cytosol] + urea [cytosol] | several | - | SLC14A2 or SLC14A1 | -
HMR_4951 | urea [cytosol] -> urea [mitochondria] | several | - | AQP9 | -
HMR_4951_REV: (reversible) | urea [mitochondria] -> urea [cytosol] | several | - | AQP9 | -
HMR_4958 | ribose [cytosol] -> ribose [extracellular] | several | - | - | -
RIBt2: Ribose Transport in via Proton Symporter | H+ [extracellular] + ribose [extracellular] -> H+ [cytosol] + ribose [cytosol] | several | - | - | -
HMR_4958_REV: (reversible) | ribose [extracellular] -> ribose [cytosol] | several | - | - | -
HMR_4969 | nicotinamide [cytosol] -> nicotinamide [extracellular] | several | - | - | -
HMR_4969_REV: (reversible) | nicotinamide [extracellular] -> nicotinamide [cytosol] | several | - | - | -
HMR_4980 | thymine [cytosol] -> thymine [extracellular] | several | - | SLC29A2 | -
HMR_4980_REV: (reversible) | thymine [extracellular] -> thymine [cytosol] | several | - | SLC29A2 | -
HMR_4979 | thymine [cytosol] -> thymine [mitochondria] | several | - | - | -
HMR_4983 | Na+ [extracellular] + thymidine [extracellular] -> Na+ [cytosol] + thymidine [cytosol] | several | - | SLC28A1 | -
HMR_5034 | thymidine [cytosol] -> thymidine [extracellular] | several | - | SLC29A1 or SLC29A2 | -
HMR_6356 | 2 Na+ [extracellular] + thymidine [extracellular] -> 2 Na+ [cytosol] + thymidine [cytosol] | several | - | SLC28A3 | -
HMR_5033 | thymidine [cytosol] -> thymidine [mitochondria] | several | - | SLC29A1 | -
HMR_5033_REV: (reversible) | thymidine [mitochondria] -> thymidine [cytosol] | several | - | SLC29A1 | -
HMR_7726 | thymidine [cytosol] -> thymidine [lysosome] | several | - | SLC29A3 | -
HMR_7726_REV: (reversible) | thymidine [lysosome] -> thymidine [cytosol] | several | - | SLC29A3 | -
THMDt2r_REV: Thymidine Transport in via Proton Symport Reversible (reversible) | H+ [cytosol] + thymidine [cytosol] -> H+ [extracellular] + thymidine [extracellular] | several | - | SLC28A3 | -
THMDt2r: Thymidine Transport in via Proton Symport Reversible | H+ [extracellular] + thymidine [extracellular] -> H+ [cytosol] + thymidine [cytosol] | several | - | SLC28A3 | -
HMR_5034_REV: (reversible) | thymidine [extracellular] -> thymidine [cytosol] | several | - | SLC29A1 or SLC29A2 | -
HMR_4985 | guanine [cytosol] -> guanine [extracellular] | several | - | SLC29A2 | -
HMR_4985_REV: (reversible) | guanine [extracellular] -> guanine [cytosol] | several | - | SLC29A2 | -
HMR_4989 | nicotinate [cytosol] -> nicotinate [extracellular] | several | - | - | -
NACHORCTL3le: Transport of Nicotinate | H+ [extracellular] + nicotinate [extracellular] -> H+ [cytosol] + nicotinate [cytosol] | several | - | SLC22A13 | -
NACSMCTte_REV: Nicotinate Transport by Smct1 (reversible) | Na+ [cytosol] + nicotinate [cytosol] -> Na+ [extracellular] + nicotinate [extracellular] | several | - | SLC5A8 | -
NACSMCTte: Nicotinate Transport by Smct1 | Na+ [extracellular] + nicotinate [extracellular] -> Na+ [cytosol] + nicotinate [cytosol] | several | - | SLC5A8 | -
HMR_4989_REV: (reversible) | nicotinate [extracellular] -> nicotinate [cytosol] | several | - | - | -
HMR_4990 | H2S [cytosol] -> H2S [extracellular] | several | - | - | -
HMR_4990_REV: (reversible) | H2S [extracellular] -> H2S [cytosol] | several | - | - | -
HMR_4992 | creatine [cytosol] -> creatine [extracellular] | several | - | SLC6A8 | -
HMR_8429 | creatine [extracellular] + 2 Na+ [extracellular] -> creatine [cytosol] + 2 Na+ [cytosol] | several | - | SLC6A8 | -
HMR_8428 | creatine [cytosol] -> creatine [mitochondria] | several | - | - | -
HMR_4992_REV: (reversible) | creatine [extracellular] -> creatine [cytosol] | several | - | SLC6A8 | -
HMR_4993 | pyridoxine [cytosol] -> pyridoxine [extracellular] | several | - | - | -
HMR_4993_REV: (reversible) | pyridoxine [extracellular] -> pyridoxine [cytosol] | several | - | - | -
HMR_4994 | spermidine [cytosol] -> spermidine [extracellular] | several | - | SLC22A1 | -
HMR_4994_REV: (reversible) | spermidine [extracellular] -> spermidine [cytosol] | several | - | SLC22A1 | -
HMR_6937 | spermidine [cytosol] -> spermidine [peroxisome] | several | - | - | -
HMR_6937_REV: (reversible) | spermidine [peroxisome] -> spermidine [cytosol] | several | - | - | -
HMR_4999 | histamine [cytosol] -> histamine [extracellular] | several | - | SLC22A2 or SLC22A3 or SLC22A1 | -
HMR_4999_REV: (reversible) | histamine [extracellular] -> histamine [cytosol] | several | - | SLC22A2 or SLC22A3 or SLC22A1 | -
HMR_7633 | 2 ATP [cytosol] + 2 H2O [cytosol] + 3 histamine [cytosol] -> 2 ADP [cytosol] + 2 H+ [cytosol] + 3 histamine [extracellular] + 2 Pi [cytosol] | several | - | SLC18A1 or SLC18A2 | -
SAMHISTAeNo1: S-Adenosyl-L-Methionine:Histamine N-Tele-Methyltransferase, Extracellular (No1) | histamine + SAM + 5.008e-05 prot_P50135 -> H+ + SAH + N-methylhistamine | extracellular | - | HNMT | -
MHISTAte_REV: Facilitated Diffusion Through Uniport Oct1 into Extracellular Space (reversible) | N-methylhistamine [extracellular] -> N-methylhistamine [cytosol] | several | 3.6.3.44 | SLC22A3 | -
MHISTAte: Facilitated Diffusion Through Uniport Oct1 into Extracellular Space | N-methylhistamine [cytosol] -> N-methylhistamine [extracellular] | several | 3.6.3.44 | SLC22A3 | -
HISTAVESSEC: Histamine Secretion via Secretory Vesicle (ATP Driven) | ATP [cytosol] + H2O [cytosol] + histamine [cytosol] -> ADP [cytosol] + H+ [cytosol] + histamine [extracellular] + Pi [cytosol] | several | 2.7.1.1 | SLC18A1 or SLC18A2 | -
HMR_5000 | ethanol [cytosol] -> ethanol [extracellular] | several | - | - | -
HMR_5000_REV: (reversible) | ethanol [extracellular] -> ethanol [cytosol] | several | - | - | -
HMR_8756 | ethanol [cytosol] -> ethanol [peroxisome] | several | - | - | -
HMR_8756_REV: (reversible) | ethanol [peroxisome] -> ethanol [cytosol] | several | - | - | -
HMR_5002 | ribitol [cytosol] -> ribitol [extracellular] | several | - | - | -
HMR_5002_REV: (reversible) | ribitol [extracellular] -> ribitol [cytosol] | several | - | - | -
HMR_5003 | cytidine [cytosol] -> cytidine [extracellular] | several | - | SLC29A1 or SLC29A2 | -
HMR_5038 | cytidine [extracellular] + Na+ [extracellular] -> cytidine [cytosol] + Na+ [cytosol] | several | - | SLC28A1 | -
HMR_7723 | cytidine [cytosol] -> cytidine [mitochondria] | several | - | SLC29A1 | -
HMR_7723_REV: (reversible) | cytidine [mitochondria] -> cytidine [cytosol] | several | - | SLC29A1 | -
HMR_8447 | cytidine [cytosol] -> cytidine [nucleus] | several | - | - | -
HMR_8447_REV: (reversible) | cytidine [nucleus] -> cytidine [cytosol] | several | - | - | -
HMR_7722 | cytidine [cytosol] -> cytidine [lysosome] | several | - | SLC29A3 | -
HMR_7722_REV: (reversible) | cytidine [lysosome] -> cytidine [cytosol] | several | - | SLC29A3 | -
CYTDt2r_REV: Cytidine Transport in via Proton Symport, Reversible (reversible) | cytidine [cytosol] + H+ [cytosol] -> cytidine [extracellular] + H+ [extracellular] | several | - | SLC28A3 | -
HMR_6361 | cytidine [extracellular] + 2 Na+ [extracellular] -> cytidine [cytosol] + 2 Na+ [cytosol] | several | - | SLC28A3 | -
CYTDt2r: Cytidine Transport in via Proton Symport, Reversible | cytidine [extracellular] + H+ [extracellular] -> cytidine [cytosol] + H+ [cytosol] | several | - | SLC28A3 | -
HMR_5003_REV: (reversible) | cytidine [extracellular] -> cytidine [cytosol] | several | - | SLC29A1 or SLC29A2 | -
HMR_5008 | deoxyuridine [cytosol] -> deoxyuridine [extracellular] | several | - | SLC29A1 or SLC29A2 | -
HMR_6352 | deoxyuridine [extracellular] + Na+ [extracellular] -> deoxyuridine [cytosol] + Na+ [cytosol] | several | - | SLC28A2 or SLC28A1 or SLC28A3 | -
HMR_8868 | deoxyuridine [cytosol] -> deoxyuridine [nucleus] | several | - | - | -
HMR_8868_REV: (reversible) | deoxyuridine [nucleus] -> deoxyuridine [cytosol] | several | - | - | -
HMR_6362: HMR 6362 | deoxyuridine [extracellular] + 2 Na+ [extracellular] -> deoxyuridine [cytosol] + 2 Na+ [cytosol] | several | - | SLC28A3 | -
HMR_5008_REV: (reversible) | deoxyuridine [extracellular] -> deoxyuridine [cytosol] | several | - | SLC29A1 or SLC29A2 | -
HMR_5009 | NO [cytosol] -> NO [extracellular] | several | - | - | -
HMR_5009_REV: (reversible) | NO [extracellular] -> NO [cytosol] | several | - | - | -
HMR_5010 | pyridoxamine [cytosol] -> pyridoxamine [extracellular] | several | - | - | -
HMR_5010_REV: (reversible) | pyridoxamine [extracellular] -> pyridoxamine [cytosol] | several | - | - | -
HMR_5011 | methylglyoxal [cytosol] -> methylglyoxal [extracellular] | several | - | - | -
HMR_5011_REV: (reversible) | methylglyoxal [extracellular] -> methylglyoxal [cytosol] | several | - | - | -
HMR_5013 | spermine [cytosol] -> spermine [extracellular] | several | - | SLC22A1 | -
SPRMt2r: Spermine Transport via Proton Antiport | H+ [cytosol] + spermine [extracellular] -> H+ [extracellular] + spermine [cytosol] | several | - | - | -
HMR_6928 | spermine [cytosol] -> spermine [peroxisome] | several | - | - | -
HMR_6928_REV: (reversible) | spermine [peroxisome] -> spermine [cytosol] | several | - | - | -
SPRMt2r_REV: Spermine Transport via Proton Antiport (reversible) | H+ [extracellular] + spermine [cytosol] -> H+ [cytosol] + spermine [extracellular] | several | - | - | -
HMR_5013_REV: (reversible) | spermine [extracellular] -> spermine [cytosol] | several | - | SLC22A1 | -
HMR_5020 | D-3-amino-isobutanoate [cytosol] -> D-3-amino-isobutanoate [extracellular] | several | - | - | -
HMR_5021 | ascorbate [extracellular] + Na+ [extracellular] -> ascorbate [cytosol] + Na+ [cytosol] | several | - | SLC23A2 or SLC23A1 | -
HMR_8618 | ascorbate [cytosol] -> ascorbate [extracellular] | several | - | - | -
HMR_6275 | ascorbate [extracellular] + 2 Na+ [extracellular] -> ascorbate [cytosol] + 2 Na+ [cytosol] | several | - | SLC23A2 or SLC23A1 | -
ASCBSVCTtc: Transport of L-Ascorbate by Svct1 Or Svct2 Transporter | ascorbate [extracellular] + ATP [cytosol] + H2O [cytosol] + 2 Na+ [extracellular] -> ADP [cytosol] + ascorbate [cytosol] + H+ [cytosol] + 2 Na+ [cytosol] + Pi [cytosol] | several | - | SLC23A2 or SLC23A1 | -
HMR_8618_REV: (reversible) | ascorbate [extracellular] -> ascorbate [cytosol] | several | - | - | -
HMR_5035 | uridine [cytosol] -> uridine [extracellular] | several | - | SLC29A1 or SLC29A2 | -
HMR_6351 | Na+ [extracellular] + uridine [extracellular] -> Na+ [cytosol] + uridine [cytosol] | several | - | SLC28A2 or SLC28A1 | -
HMR_7719 | uridine [cytosol] -> uridine [mitochondria] | several | - | SLC29A1 | -
HMR_7719_REV: (reversible) | uridine [mitochondria] -> uridine [cytosol] | several | - | SLC29A1 | -
HMR_8862 | uridine [cytosol] -> uridine [nucleus] | several | - | - | -
HMR_8862_REV: (reversible) | uridine [nucleus] -> uridine [cytosol] | several | - | - | -
HMR_7718 | uridine [cytosol] -> uridine [lysosome] | several | - | SLC29A3 | -
HMR_7718_REV: (reversible) | uridine [lysosome] -> uridine [cytosol] | several | - | SLC29A3 | -
URIt2r_REV: Uridine Transport in via Proton Symport Reversible (reversible) | H+ [cytosol] + uridine [cytosol] -> H+ [extracellular] + uridine [extracellular] | several | - | SLC28A3 | -
HMR_6358 | 2 Na+ [extracellular] + uridine [extracellular] -> 2 Na+ [cytosol] + uridine [cytosol] | several | - | SLC28A3 | -
URIt2r: Uridine Transport in via Proton Symport Reversible | H+ [extracellular] + uridine [extracellular] -> H+ [cytosol] + uridine [cytosol] | several | - | SLC28A3 | -
HMR_5035_REV: (reversible) | uridine [extracellular] -> uridine [cytosol] | several | - | SLC29A1 or SLC29A2 | -
HMR_5039 | deoxyadenosine [extracellular] + Na+ [extracellular] -> deoxyadenosine [cytosol] + Na+ [cytosol] | several | - | SLC28A1 | -
HMR_6367 | deoxyadenosine [cytosol] -> deoxyadenosine [extracellular] | several | - | SLC29A1 or SLC29A2 | -
HMR_6363: HMR 6363 | deoxyadenosine [extracellular] + 2 Na+ [extracellular] -> deoxyadenosine [cytosol] + 2 Na+ [cytosol] | several | - | SLC28A3 | -
HMR_6367_REV: (reversible) | deoxyadenosine [extracellular] -> deoxyadenosine [cytosol] | several | - | SLC29A1 or SLC29A2 | -
HMR_5040 | deoxycytidine [extracellular] + Na+ [extracellular] -> deoxycytidine [cytosol] + Na+ [cytosol] | several | - | SLC28A1 | -
HMR_6368 | deoxycytidine [cytosol] -> deoxycytidine [extracellular] | several | - | SLC29A1 or SLC29A2 | -
HMR_6364: HMR 6364 | deoxycytidine [extracellular] + 2 Na+ [extracellular] -> deoxycytidine [cytosol] + 2 Na+ [cytosol] | several | - | SLC28A3 | -
HMR_8475 | deoxycytidine [cytosol] -> deoxycytidine [mitochondria] | several | - | SLC29A1 or SLC29A2 | -
HMR_8475_REV: (reversible) | deoxycytidine [mitochondria] -> deoxycytidine [cytosol] | several | - | SLC29A1 or SLC29A2 | -
HMR_8476: HMR 8476 | deoxycytidine [cytosol] -> deoxycytidine [nucleus] | several | - | SLC29A1 or SLC29A2 | -
HMR_8476_REV: (reversible) | deoxycytidine [nucleus] -> deoxycytidine [cytosol] | several | - | SLC29A1 or SLC29A2 | -
HMR_6368_REV: (reversible) | deoxycytidine [extracellular] -> deoxycytidine [cytosol] | several | - | SLC29A1 or SLC29A2 | -
HMR_5041 | deoxyguanosine [extracellular] + Na+ [extracellular] -> deoxyguanosine [cytosol] + Na+ [cytosol] | several | - | SLC28A2 | -
HMR_6366 | deoxyguanosine [cytosol] -> deoxyguanosine [extracellular] | several | - | SLC29A1 or SLC29A2 | -
HMR_6359: HMR 6359 | deoxyguanosine [extracellular] + 2 Na+ [extracellular] -> deoxyguanosine [cytosol] + 2 Na+ [cytosol] | several | - | SLC28A3 | -
HMR_4997 | deoxyguanosine [cytosol] -> deoxyguanosine [mitochondria] | several | - | SLC29A1 or SLC29A2 | -
HMR_6366_REV: (reversible) | deoxyguanosine [extracellular] -> deoxyguanosine [cytosol] | several | - | SLC29A1 or SLC29A2 | -
HMR_5198 | albumin [cytosol] -> albumin [extracellular] | several | - | - | -
HMR_5197 | albumin [extracellular] -> albumin [lysosome] | several | - | - | -
HMR_5198_REV: (reversible) | albumin [extracellular] -> albumin [cytosol] | several | - | - | -
HMR_5200 | antichymotrypsin [cytosol] -> antichymotrypsin [extracellular] | several | - | - | -
HMR_5199 | antichymotrypsin [extracellular] -> antichymotrypsin [lysosome] | several | - | - | -
HMR_5200_REV: (reversible) | antichymotrypsin [extracellular] -> antichymotrypsin [cytosol] | several | - | - | -
HMR_5202 | antitrypsin [cytosol] -> antitrypsin [extracellular] | several | - | - | -
HMR_5201 | antitrypsin [extracellular] -> antitrypsin [lysosome] | several | - | - | -
HMR_5202_REV: (reversible) | antitrypsin [extracellular] -> antitrypsin [cytosol] | several | - | - | -
HMR_5206 | apoA1 [cytosol] -> apoA1 [extracellular] | several | - | - | -
HMR_5204 | apoA1 [extracellular] -> apoA1 [lysosome] | several | - | - | -
HMR_5206_REV: (reversible) | apoA1 [extracellular] -> apoA1 [cytosol] | several | - | - | -
HMR_5205 | apoA1 [cytosol] -> apoA1 [endoplasmic reticulum] | several | - | - | -
HMR_5213 | fibrinogen [cytosol] -> fibrinogen [extracellular] | several | - | - | -
HMR_5212 | fibrinogen [extracellular] -> fibrinogen [lysosome] | several | - | - | -
HMR_5213_REV: (reversible) | fibrinogen [extracellular] -> fibrinogen [cytosol] | several | - | - | -
HMR_5215 | haptoglobin [cytosol] -> haptoglobin [extracellular] | several | - | - | -
HMR_5214 | haptoglobin [extracellular] -> haptoglobin [lysosome] | several | - | - | -
HMR_5215_REV: (reversible) | haptoglobin [extracellular] -> haptoglobin [cytosol] | several | - | - | -
HMR_5216 | plasminogen [cytosol] -> plasminogen [extracellular] | several | - | - | -
HMR_5217 | plasminogen [extracellular] -> plasminogen [lysosome] | several | - | - | -
HMR_5216_REV: (reversible) | plasminogen [extracellular] -> plasminogen [cytosol] | several | - | - | -
HMR_5219 | prothrombin [cytosol] -> prothrombin [extracellular] | several | - | - | -
HMR_5218 | prothrombin [extracellular] -> prothrombin [lysosome] | several | - | - | -